Path2Models BMID000000142453: Histidine metabolism
Organism: Alteromonas macleodii (strain Black Sea 11)
16 reactions and 15 genes.
The model assigns no subsystems; reactions are grouped by the KEGG pathway of their KEGG reaction, so a group may be only a fragment of its pathway. Arrows are two-way because the pipeline did not curate directions.

reaction | equation | compartment | EC | gene rule | PMID
MNXR55662_i: 4-imidazolone-5-propanoate amidohydrolase | H(+) + H2O + 4-Imidazolone-5-propanoate ⇌ H(+) + N-formimidoyl-L-glutamate(1-) | intracellular | 3.5.2.7 | AMBLS11_03990 | -
MNXR33152_i: N-Formimino-L-glutamate formiminohydrolase | H2O + N-formimidoyl-L-glutamate(1-) ⇌ formamide + L-glutamate | intracellular | 3.5.3.8 | AMBLS11_03985 | -
MNXR31722_i: 5-Amino-2-oxopentanoate:2-oxoglutarate aminotransferase | 3-(imidazol-4-yl)-2-oxopropyl phosphate(2-) + L-glutamate ⇌ L-histidinol phosphate(1-) + 2-oxoglutarate | intracellular | 2.6.1.9 | AMBLS11_10730 or AMBLS11_11845 or AMBLS11_15475 | -
MNXR2969_i: L-Histidinol-phosphate phosphohydrolase | L-histidinol(1+) + phosphate ⇌ L-histidinol phosphate(1-) + H2O | intracellular | 3.1.3.15 | AMBLS11_11850 | -
MNXR31741_i: R04558 | H(+) + D-erythro-1-(imidazol-4-yl)glycerol 3-phosphate(2-) + 5-amino-1-(5-phospho-D-ribosyl)imidazole-4-carboxamide(2-) + L-glutamate ⇌ 5-[(5-phospho-1-deoxy-D-ribulos-1-ylimino)methylamino]-1-(5-phospho-D-ribosyl)imidazole-4-carboxamide + L-glutamine zwitterion | intracellular | 2.4.2.-, 4.1.3.- | AMBLS11_11865 or AMBLS11_11855 | -
MNXR4439_i: N-(5'-Phospho-D-ribosylformimino)-5-amino-1- (5''-phospho-D-ribosyl)-4-imidazolecarboxamide ketol-isomerase | 1-(5-phospho-D-ribosyl)-5-[(5-phospho-D-ribosylamino)methylideneamino]imidazole-4-carboxamide(4-) ⇌ 5-[(5-phospho-1-deoxy-D-ribulos-1-ylimino)methylamino]-1-(5-phospho-D-ribosyl)imidazole-4-carboxamide | intracellular | 5.3.1.16 | AMBLS11_11860 | -
MNXR32839_i: 5-Formiminotetrahydrofolate:L-glutamate N-formiminotransferase | L-glutamate + 5-formimidoyltetrahydrofolate(2-) ⇌ N-formimidoyl-L-glutamate(1-) + (6S)-5,6,7,8-tetrahydrofolate | intracellular | 2.1.2.5, 4.3.1.4 | AMBLS11_03985 | -
MNXR56038_i: 4,5-Dihydro-4-oxo-5-imidazolepropanoate hydro-lyase | H(+) + 4-Imidazolone-5-propanoate ⇌ H(+) + H2O + trans-urocanate | intracellular | 4.2.1.49 | AMBLS11_04000 | -
MNXR2963_i: L-histidine ammonia-lyase (urocanate-forming) | NH4(+) + trans-urocanate ⇌ L-histidine zwitterion | intracellular | 4.3.1.3 | AMBLS11_04005 | -
MNXR59227_i: L-histidinal:NAD+ oxidoreductase | H2O + L-histidinal + NAD(+) ⇌ 2 H(+) + NADH(2-) + L-histidine zwitterion | intracellular | 1.1.1.23 | AMBLS11_11840 | -
MNXR58251_i: L-Histidinol:NAD+ oxidoreductase | H(+) + NADH(2-) + L-histidinal ⇌ L-histidinol(1+) + NAD(+) | intracellular | 1.1.1.23 | AMBLS11_11840 | -
MNXR55088_i: 1-(5-phospho-D-ribosyl)-ATP:diphosphate phospho-alpha-D-ribosyl-transferase | ATP + 5-phosphoribosyl diphosphate ⇌ diphosphate(3-) + 1-(5-phospho-D-ribosyl)-ATP | intracellular | 2.4.2.17 | AMBLS11_11835 | -
MNXR4426_i: Phosphoribosyl-ATP pyrophosphohydrolase | H(+) + diphosphate(3-) + 1-(5-phosphoribosyl)-5'-AMP ⇌ 1-(5-phospho-D-ribosyl)-ATP + H2O | intracellular | 3.6.1.31 | AMBLS11_11870 | -
MNXR3090_i: D-erythro-1-(Imidazol-4-yl)glycerol 3-phosphate hydro-lyase | 3-(imidazol-4-yl)-2-oxopropyl phosphate(2-) + H2O ⇌ D-erythro-1-(imidazol-4-yl)glycerol 3-phosphate(2-) | intracellular | 4.2.1.19 | AMBLS11_11850 | -
MNXR4424_i: 1-(5-phospho-D-ribosyl)-AMP 1,6-hydrolase | 1-(5-phospho-D-ribosyl)-5-[(5-phospho-D-ribosylamino)methylideneamino]imidazole-4-carboxamide(4-) ⇌ 1-(5-phosphoribosyl)-5'-AMP + H2O | intracellular | 3.5.4.19 | AMBLS11_11870 | -
MNXR6633_i: N-Formyl-L-aspartate amidohydrolase | H2O + N-formyl-L-aspartate(2-) ⇌ formate + L-aspartate(1-) | intracellular | 3.5.1.15, 3.5.1.8 | AMBLS11_13990 | -